Water-water cycle in an organism or community that the file does not name (part 23 of 206)
Subsystem of Model Exported from COBRA Toolbox (emilpaulitz/PCM), a genome-scale metabolic model of an organism or community that the file does not name. It holds 4779 reactions and 70 genes.

541. photosystem II, EC 1.10.3.9
   2 H2O, water [chloroplast] + 4 H+, proton [chloroplast] + 4 Photon [chloroplast] + 2 Plastoquinone-9 [chloroplast] + 0.00847227 prot_G00024 [chloroplast] + 0.00585607 prot_G00137 [chloroplast] + 0.00852701 prot_G00232 [chloroplast] + 0.0043989 prot_G00284 [chloroplast] + 0.00411388 prot_G00503 [chloroplast] + 0.00354605 prot_G00579 [chloroplast] + 0.00334461 prot_G00816 [chloroplast] + 0.00747528 prot_G01199 [chloroplast] + 0.0106338 prot_G01365 [chloroplast] + 0.0033811 prot_G01684 [chloroplast] + 0.0118793 prot_G01706 [chloroplast] + 0.0170967 prot_G01731 [chloroplast] + 0.014829 prot_G01779 [chloroplast] + 0.0144323 prot_P56761 [chloroplast] + 0.00342562 prot_P56779 [chloroplast] + 0.00150243 prot_P56781 [chloroplast] + 0.0025454 prot_P56782 [chloroplast] + 0.00239724 prot_P56790 [chloroplast] + 0.00163125 prot_P60129 [chloroplast] + 0.00139477 prot_P61839 [chloroplast] + 0.00161446 prot_P62095 [chloroplast] + 0.00152104 prot_P62100 [chloroplast] + 0.00138054 prot_P62109 [chloroplast] + 0.00172321 prot_P62113 [chloroplast] => O2, oxygen [chloroplast] + 4 H+, proton [thylakoidLumen] + 2 Plastoquinol-9 [chloroplast]
   Genes: ATTanz_1_CG10190 and ATTanz_1_CG10430 and ATTanz_1_CG11450 and ATTanz_1_CG11570 and ATTanz_1_1G15490 and ATTanz_1_1G42390 and ATTanz_1_1G59910 and ATTanz_1_1G70640 and ATTanz_1_2G14190 and ATTanz_1_2G29960 and ATTanz_1_3G30260 and ATTanz_1_4G14150 and ATTanz_1_5G66040 and AtCg00070 and AtCg00080 and AtCg00220 and AtCg00270 and AtCg00300 and AtCg00550 and AtCg00560 and AtCg00570 and AtCg00580 and AtCg00690 and AtCg00700

542. photosystem II, EC 1.10.3.9
   2 H2O, water [chloroplast] + 4 H+, proton [chloroplast] + 4 Photon [chloroplast] + 2 Plastoquinone-9 [chloroplast] + 0.00847227 prot_G00024 [chloroplast] + 0.00585607 prot_G00137 [chloroplast] + 0.00852701 prot_G00232 [chloroplast] + 0.0043989 prot_G00284 [chloroplast] + 0.00411388 prot_G00503 [chloroplast] + 0.00354605 prot_G00579 [chloroplast] + 0.00334461 prot_G00816 [chloroplast] + 0.00747528 prot_G01199 [chloroplast] + 0.0106338 prot_G01365 [chloroplast] + 0.0118793 prot_G01575 [chloroplast] + 0.0266649 prot_G01619 [chloroplast] + 0.0033811 prot_G01684 [chloroplast] + 0.0170967 prot_G01731 [chloroplast] + 0.0144323 prot_P56761 [chloroplast] + 0.00342562 prot_P56779 [chloroplast] + 0.00150243 prot_P56781 [chloroplast] + 0.0025454 prot_P56782 [chloroplast] + 0.00239724 prot_P56790 [chloroplast] + 0.00163125 prot_P60129 [chloroplast] + 0.00139477 prot_P61839 [chloroplast] + 0.00161446 prot_P62095 [chloroplast] + 0.00152104 prot_P62100 [chloroplast] + 0.00138054 prot_P62109 [chloroplast] + 0.00172321 prot_P62113 [chloroplast] => O2, oxygen [chloroplast] + 4 H+, proton [thylakoidLumen] + 2 Plastoquinol-9 [chloroplast]
   Genes: ATTanz_1_CG10110 and ATTanz_1_CG10500 and ATTanz_1_CG11450 and ATTanz_1_CG11570 and ATTanz_1_1G15490 and ATTanz_1_1G42390 and ATTanz_1_1G59910 and ATTanz_1_1G70640 and ATTanz_1_2G14190 and ATTanz_1_2G29960 and ATTanz_1_3G30260 and ATTanz_1_4G14150 and ATTanz_1_5G66040 and AtCg00070 and AtCg00080 and AtCg00220 and AtCg00270 and AtCg00300 and AtCg00550 and AtCg00560 and AtCg00570 and AtCg00580 and AtCg00690 and AtCg00700

543. photosystem II, EC 1.10.3.9
   2 H2O, water [chloroplast] + 4 H+, proton [chloroplast] + 4 Photon [chloroplast] + 2 Plastoquinone-9 [chloroplast] + 0.00847227 prot_G00024 [chloroplast] + 0.00585607 prot_G00137 [chloroplast] + 0.00852701 prot_G00232 [chloroplast] + 0.0043989 prot_G00284 [chloroplast] + 0.00411388 prot_G00503 [chloroplast] + 0.00354605 prot_G00579 [chloroplast] + 0.00334461 prot_G00816 [chloroplast] + 0.00747528 prot_G01199 [chloroplast] + 0.0106338 prot_G01365 [chloroplast] + 0.0106965 prot_G01588 [chloroplast] + 0.0033811 prot_G01684 [chloroplast] + 0.0266649 prot_G01698 [chloroplast] + 0.0170967 prot_G01717 [chloroplast] + 0.0144323 prot_P56761 [chloroplast] + 0.00342562 prot_P56779 [chloroplast] + 0.00150243 prot_P56781 [chloroplast] + 0.0025454 prot_P56782 [chloroplast] + 0.00239724 prot_P56790 [chloroplast] + 0.00163125 prot_P60129 [chloroplast] + 0.00139477 prot_P61839 [chloroplast] + 0.00161446 prot_P62095 [chloroplast] + 0.00152104 prot_P62100 [chloroplast] + 0.00138054 prot_P62109 [chloroplast] + 0.00172321 prot_P62113 [chloroplast] => O2, oxygen [chloroplast] + 4 H+, proton [thylakoidLumen] + 2 Plastoquinol-9 [chloroplast]
   Genes: ATTanz_1_CG10360 and ATTanz_1_CG10540 and ATTanz_1_CG11150 and ATTanz_1_CG11570 and ATTanz_1_1G15490 and ATTanz_1_1G42390 and ATTanz_1_1G59910 and ATTanz_1_1G70640 and ATTanz_1_2G14190 and ATTanz_1_2G29960 and ATTanz_1_3G30260 and ATTanz_1_4G14150 and ATTanz_1_5G66040 and AtCg00070 and AtCg00080 and AtCg00220 and AtCg00270 and AtCg00300 and AtCg00550 and AtCg00560 and AtCg00570 and AtCg00580 and AtCg00690 and AtCg00700

544. photosystem II, EC 1.10.3.9
   2 H2O, water [chloroplast] + 4 H+, proton [chloroplast] + 4 Photon [chloroplast] + 2 Plastoquinone-9 [chloroplast] + 0.00847227 prot_G00024 [chloroplast] + 0.00585607 prot_G00137 [chloroplast] + 0.00852701 prot_G00232 [chloroplast] + 0.0043989 prot_G00284 [chloroplast] + 0.00411388 prot_G00503 [chloroplast] + 0.00354605 prot_G00579 [chloroplast] + 0.00334461 prot_G00816 [chloroplast] + 0.00747528 prot_G01199 [chloroplast] + 0.0106338 prot_G01365 [chloroplast] + 0.0118793 prot_G01589 [chloroplast] + 0.0266649 prot_G01619 [chloroplast] + 0.0170967 prot_G01673 [chloroplast] + 0.0033811 prot_G01684 [chloroplast] + 0.0144323 prot_P56761 [chloroplast] + 0.00342562 prot_P56779 [chloroplast] + 0.00150243 prot_P56781 [chloroplast] + 0.0025454 prot_P56782 [chloroplast] + 0.00239724 prot_P56790 [chloroplast] + 0.00163125 prot_P60129 [chloroplast] + 0.00139477 prot_P61839 [chloroplast] + 0.00161446 prot_P62095 [chloroplast] + 0.00152104 prot_P62100 [chloroplast] + 0.00138054 prot_P62109 [chloroplast] + 0.00172321 prot_P62113 [chloroplast] => O2, oxygen [chloroplast] + 4 H+, proton [thylakoidLumen] + 2 Plastoquinol-9 [chloroplast]
   Genes: ATTanz_1_CG10300 and ATTanz_1_CG10500 and ATTanz_1_CG11250 and ATTanz_1_CG11570 and ATTanz_1_1G15490 and ATTanz_1_1G42390 and ATTanz_1_1G59910 and ATTanz_1_1G70640 and ATTanz_1_2G14190 and ATTanz_1_2G29960 and ATTanz_1_3G30260 and ATTanz_1_4G14150 and ATTanz_1_5G66040 and AtCg00070 and AtCg00080 and AtCg00220 and AtCg00270 and AtCg00300 and AtCg00550 and AtCg00560 and AtCg00570 and AtCg00580 and AtCg00690 and AtCg00700

545. photosystem II, EC 1.10.3.9
   2 H2O, water [chloroplast] + 4 H+, proton [chloroplast] + 4 Photon [chloroplast] + 2 Plastoquinone-9 [chloroplast] + 0.00847227 prot_G00024 [chloroplast] + 0.00585607 prot_G00137 [chloroplast] + 0.00852701 prot_G00232 [chloroplast] + 0.0043989 prot_G00284 [chloroplast] + 0.00411388 prot_G00503 [chloroplast] + 0.00354605 prot_G00579 [chloroplast] + 0.00334461 prot_G00816 [chloroplast] + 0.00747528 prot_G01199 [chloroplast] + 0.0106338 prot_G01365 [chloroplast] + 0.0118793 prot_G01575 [chloroplast] + 0.0033811 prot_G01684 [chloroplast] + 0.0266649 prot_G01696 [chloroplast] + 0.0167511 prot_G01767 [chloroplast] + 0.0144323 prot_P56761 [chloroplast] + 0.00342562 prot_P56779 [chloroplast] + 0.00150243 prot_P56781 [chloroplast] + 0.0025454 prot_P56782 [chloroplast] + 0.00239724 prot_P56790 [chloroplast] + 0.00163125 prot_P60129 [chloroplast] + 0.00139477 prot_P61839 [chloroplast] + 0.00161446 prot_P62095 [chloroplast] + 0.00152104 prot_P62100 [chloroplast] + 0.00138054 prot_P62109 [chloroplast] + 0.00172321 prot_P62113 [chloroplast] => O2, oxygen [chloroplast] + 4 H+, proton [thylakoidLumen] + 2 Plastoquinol-9 [chloroplast]
   Genes: ATTanz_1_CG10110 and ATTanz_1_CG10590 and ATTanz_1_CG11350 and ATTanz_1_CG11570 and ATTanz_1_1G15490 and ATTanz_1_1G42390 and ATTanz_1_1G59910 and ATTanz_1_1G70640 and ATTanz_1_2G14190 and ATTanz_1_2G29960 and ATTanz_1_3G30260 and ATTanz_1_4G14150 and ATTanz_1_5G66040 and AtCg00070 and AtCg00080 and AtCg00220 and AtCg00270 and AtCg00300 and AtCg00550 and AtCg00560 and AtCg00570 and AtCg00580 and AtCg00690 and AtCg00700

546. photosystem II, EC 1.10.3.9
   2 H2O, water [chloroplast] + 4 H+, proton [chloroplast] + 4 Photon [chloroplast] + 2 Plastoquinone-9 [chloroplast] + 0.00847227 prot_G00024 [chloroplast] + 0.00585607 prot_G00137 [chloroplast] + 0.00852701 prot_G00232 [chloroplast] + 0.0043989 prot_G00284 [chloroplast] + 0.00411388 prot_G00503 [chloroplast] + 0.00354605 prot_G00579 [chloroplast] + 0.00334461 prot_G00816 [chloroplast] + 0.00721216 prot_G01079 [chloroplast] + 0.0106338 prot_G01365 [chloroplast] + 0.0170967 prot_G01601 [chloroplast] + 0.0266649 prot_G01619 [chloroplast] + 0.0033811 prot_G01740 [chloroplast] + 0.0118793 prot_G01761 [chloroplast] + 0.0144323 prot_P56761 [chloroplast] + 0.00342562 prot_P56779 [chloroplast] + 0.00150243 prot_P56781 [chloroplast] + 0.0025454 prot_P56782 [chloroplast] + 0.00239724 prot_P56790 [chloroplast] + 0.00163125 prot_P60129 [chloroplast] + 0.00139477 prot_P61839 [chloroplast] + 0.00161446 prot_P62095 [chloroplast] + 0.00152104 prot_P62100 [chloroplast] + 0.00138054 prot_P62109 [chloroplast] + 0.00172321 prot_P62113 [chloroplast] => O2, oxygen [chloroplast] + 4 H+, proton [thylakoidLumen] + 2 Plastoquinol-9 [chloroplast]
   Genes: ATTanz_1_CG10500 and ATTanz_1_CG11030 and ATTanz_1_CG11160 and ATTanz_1_CG12230 and ATTanz_1_1G15490 and ATTanz_1_1G42390 and ATTanz_1_1G59910 and ATTanz_1_1G70640 and ATTanz_1_2G14190 and ATTanz_1_2G29960 and ATTanz_1_3G30260 and ATTanz_1_4G28350 and ATTanz_1_5G66040 and AtCg00070 and AtCg00080 and AtCg00220 and AtCg00270 and AtCg00300 and AtCg00550 and AtCg00560 and AtCg00570 and AtCg00580 and AtCg00690 and AtCg00700

547. photosystem II, EC 1.10.3.9
   2 H2O, water [chloroplast] + 4 H+, proton [chloroplast] + 4 Photon [chloroplast] + 2 Plastoquinone-9 [chloroplast] + 0.00847227 prot_G00024 [chloroplast] + 0.00585607 prot_G00137 [chloroplast] + 0.00852701 prot_G00232 [chloroplast] + 0.0043989 prot_G00284 [chloroplast] + 0.00411388 prot_G00503 [chloroplast] + 0.00354605 prot_G00579 [chloroplast] + 0.00334461 prot_G00816 [chloroplast] + 0.00747528 prot_G01199 [chloroplast] + 0.0106338 prot_G01365 [chloroplast] + 0.0106965 prot_G01588 [chloroplast] + 0.0266649 prot_G01698 [chloroplast] + 0.0033811 prot_G01765 [chloroplast] + 0.0167511 prot_G01767 [chloroplast] + 0.0144323 prot_P56761 [chloroplast] + 0.00342562 prot_P56779 [chloroplast] + 0.00150243 prot_P56781 [chloroplast] + 0.0025454 prot_P56782 [chloroplast] + 0.00239724 prot_P56790 [chloroplast] + 0.00163125 prot_P60129 [chloroplast] + 0.00139477 prot_P61839 [chloroplast] + 0.00161446 prot_P62095 [chloroplast] + 0.00152104 prot_P62100 [chloroplast] + 0.00138054 prot_P62109 [chloroplast] + 0.00172321 prot_P62113 [chloroplast] => O2, oxygen [chloroplast] + 4 H+, proton [thylakoidLumen] + 2 Plastoquinol-9 [chloroplast]
   Genes: ATTanz_1_CG10360 and ATTanz_1_CG10540 and ATTanz_1_CG11350 and ATTanz_1_CG11360 and ATTanz_1_1G15490 and ATTanz_1_1G42390 and ATTanz_1_1G59910 and ATTanz_1_1G70640 and ATTanz_1_2G14190 and ATTanz_1_2G29960 and ATTanz_1_3G30260 and ATTanz_1_4G14150 and ATTanz_1_5G66040 and AtCg00070 and AtCg00080 and AtCg00220 and AtCg00270 and AtCg00300 and AtCg00550 and AtCg00560 and AtCg00570 and AtCg00580 and AtCg00690 and AtCg00700

548. photosystem II, EC 1.10.3.9
   2 H2O, water [chloroplast] + 4 H+, proton [chloroplast] + 4 Photon [chloroplast] + 2 Plastoquinone-9 [chloroplast] + 0.00847227 prot_G00024 [chloroplast] + 0.00585607 prot_G00137 [chloroplast] + 0.00852701 prot_G00232 [chloroplast] + 0.0043989 prot_G00284 [chloroplast] + 0.00411388 prot_G00503 [chloroplast] + 0.00354605 prot_G00579 [chloroplast] + 0.00334461 prot_G00816 [chloroplast] + 0.00747528 prot_G01199 [chloroplast] + 0.0106338 prot_G01365 [chloroplast] + 0.0106965 prot_G01588 [chloroplast] + 0.0033811 prot_G01664 [chloroplast] + 0.0266649 prot_G01698 [chloroplast] + 0.0170967 prot_G01731 [chloroplast] + 0.0144323 prot_P56761 [chloroplast] + 0.00342562 prot_P56779 [chloroplast] + 0.00150243 prot_P56781 [chloroplast] + 0.0025454 prot_P56782 [chloroplast] + 0.00239724 prot_P56790 [chloroplast] + 0.00163125 prot_P60129 [chloroplast] + 0.00139477 prot_P61839 [chloroplast] + 0.00161446 prot_P62095 [chloroplast] + 0.00152104 prot_P62100 [chloroplast] + 0.00138054 prot_P62109 [chloroplast] + 0.00172321 prot_P62113 [chloroplast] => O2, oxygen [chloroplast] + 4 H+, proton [thylakoidLumen] + 2 Plastoquinol-9 [chloroplast]
   Genes: ATTanz_1_CG10360 and ATTanz_1_CG10540 and ATTanz_1_CG11260 and ATTanz_1_CG11450 and ATTanz_1_1G15490 and ATTanz_1_1G42390 and ATTanz_1_1G59910 and ATTanz_1_1G70640 and ATTanz_1_2G14190 and ATTanz_1_2G29960 and ATTanz_1_3G30260 and ATTanz_1_4G14150 and ATTanz_1_5G66040 and AtCg00070 and AtCg00080 and AtCg00220 and AtCg00270 and AtCg00300 and AtCg00550 and AtCg00560 and AtCg00570 and AtCg00580 and AtCg00690 and AtCg00700

549. photosystem II, EC 1.10.3.9
   2 H2O, water [chloroplast] + 4 H+, proton [chloroplast] + 4 Photon [chloroplast] + 2 Plastoquinone-9 [chloroplast] + 0.00847227 prot_G00024 [chloroplast] + 0.00585607 prot_G00137 [chloroplast] + 0.00852701 prot_G00232 [chloroplast] + 0.0043989 prot_G00284 [chloroplast] + 0.00411388 prot_G00503 [chloroplast] + 0.00354605 prot_G00579 [chloroplast] + 0.00334461 prot_G00816 [chloroplast] + 0.00747528 prot_G01199 [chloroplast] + 0.0106338 prot_G01365 [chloroplast] + 0.0106965 prot_G01588 [chloroplast] + 0.0170967 prot_G01673 [chloroplast] + 0.0266649 prot_G01698 [chloroplast] + 0.0033811 prot_G01722 [chloroplast] + 0.0144323 prot_P56761 [chloroplast] + 0.00342562 prot_P56779 [chloroplast] + 0.00150243 prot_P56781 [chloroplast] + 0.0025454 prot_P56782 [chloroplast] + 0.00239724 prot_P56790 [chloroplast] + 0.00163125 prot_P60129 [chloroplast] + 0.00139477 prot_P61839 [chloroplast] + 0.00161446 prot_P62095 [chloroplast] + 0.00152104 prot_P62100 [chloroplast] + 0.00138054 prot_P62109 [chloroplast] + 0.00172321 prot_P62113 [chloroplast] => O2, oxygen [chloroplast] + 4 H+, proton [thylakoidLumen] + 2 Plastoquinol-9 [chloroplast]
   Genes: ATTanz_1_CG10360 and ATTanz_1_CG10540 and ATTanz_1_CG11250 and ATTanz_1_CG11460 and ATTanz_1_1G15490 and ATTanz_1_1G42390 and ATTanz_1_1G59910 and ATTanz_1_1G70640 and ATTanz_1_2G14190 and ATTanz_1_2G29960 and ATTanz_1_3G30260 and ATTanz_1_4G14150 and ATTanz_1_5G66040 and AtCg00070 and AtCg00080 and AtCg00220 and AtCg00270 and AtCg00300 and AtCg00550 and AtCg00560 and AtCg00570 and AtCg00580 and AtCg00690 and AtCg00700

550. photosystem II, EC 1.10.3.9
   2 H2O, water [chloroplast] + 4 H+, proton [chloroplast] + 4 Photon [chloroplast] + 2 Plastoquinone-9 [chloroplast] + 0.00847227 prot_G00024 [chloroplast] + 0.00585607 prot_G00137 [chloroplast] + 0.00852701 prot_G00232 [chloroplast] + 0.0043989 prot_G00284 [chloroplast] + 0.00411388 prot_G00503 [chloroplast] + 0.00354605 prot_G00579 [chloroplast] + 0.00334461 prot_G00816 [chloroplast] + 0.00747528 prot_G01199 [chloroplast] + 0.0106338 prot_G01365 [chloroplast] + 0.0106965 prot_G01588 [chloroplast] + 0.0170967 prot_G01673 [chloroplast] + 0.0033811 prot_G01684 [chloroplast] + 0.014829 prot_G01779 [chloroplast] + 0.0144323 prot_P56761 [chloroplast] + 0.00342562 prot_P56779 [chloroplast] + 0.00150243 prot_P56781 [chloroplast] + 0.0025454 prot_P56782 [chloroplast] + 0.00239724 prot_P56790 [chloroplast] + 0.00163125 prot_P60129 [chloroplast] + 0.00139477 prot_P61839 [chloroplast] + 0.00161446 prot_P62095 [chloroplast] + 0.00152104 prot_P62100 [chloroplast] + 0.00138054 prot_P62109 [chloroplast] + 0.00172321 prot_P62113 [chloroplast] => O2, oxygen [chloroplast] + 4 H+, proton [thylakoidLumen] + 2 Plastoquinol-9 [chloroplast]
   Genes: ATTanz_1_CG10360 and ATTanz_1_CG10430 and ATTanz_1_CG11250 and ATTanz_1_CG11570 and ATTanz_1_1G15490 and ATTanz_1_1G42390 and ATTanz_1_1G59910 and ATTanz_1_1G70640 and ATTanz_1_2G14190 and ATTanz_1_2G29960 and ATTanz_1_3G30260 and ATTanz_1_4G14150 and ATTanz_1_5G66040 and AtCg00070 and AtCg00080 and AtCg00220 and AtCg00270 and AtCg00300 and AtCg00550 and AtCg00560 and AtCg00570 and AtCg00580 and AtCg00690 and AtCg00700

551. photosystem II, EC 1.10.3.9
   2 H2O, water [chloroplast] + 4 H+, proton [chloroplast] + 4 Photon [chloroplast] + 2 Plastoquinone-9 [chloroplast] + 0.00847227 prot_G00024 [chloroplast] + 0.00585607 prot_G00137 [chloroplast] + 0.00852701 prot_G00232 [chloroplast] + 0.0043989 prot_G00284 [chloroplast] + 0.00411388 prot_G00503 [chloroplast] + 0.00354605 prot_G00579 [chloroplast] + 0.00334461 prot_G00816 [chloroplast] + 0.00747528 prot_G01199 [chloroplast] + 0.0106338 prot_G01365 [chloroplast] + 0.0118793 prot_G01589 [chloroplast] + 0.0033811 prot_G01684 [chloroplast] + 0.0266649 prot_G01696 [chloroplast] + 0.0170967 prot_G01717 [chloroplast] + 0.0144323 prot_P56761 [chloroplast] + 0.00342562 prot_P56779 [chloroplast] + 0.00150243 prot_P56781 [chloroplast] + 0.0025454 prot_P56782 [chloroplast] + 0.00239724 prot_P56790 [chloroplast] + 0.00163125 prot_P60129 [chloroplast] + 0.00139477 prot_P61839 [chloroplast] + 0.00161446 prot_P62095 [chloroplast] + 0.00152104 prot_P62100 [chloroplast] + 0.00138054 prot_P62109 [chloroplast] + 0.00172321 prot_P62113 [chloroplast] => O2, oxygen [chloroplast] + 4 H+, proton [thylakoidLumen] + 2 Plastoquinol-9 [chloroplast]
   Genes: ATTanz_1_CG10300 and ATTanz_1_CG10590 and ATTanz_1_CG11150 and ATTanz_1_CG11570 and ATTanz_1_1G15490 and ATTanz_1_1G42390 and ATTanz_1_1G59910 and ATTanz_1_1G70640 and ATTanz_1_2G14190 and ATTanz_1_2G29960 and ATTanz_1_3G30260 and ATTanz_1_4G14150 and ATTanz_1_5G66040 and AtCg00070 and AtCg00080 and AtCg00220 and AtCg00270 and AtCg00300 and AtCg00550 and AtCg00560 and AtCg00570 and AtCg00580 and AtCg00690 and AtCg00700

552. photosystem II, EC 1.10.3.9
   2 H2O, water [chloroplast] + 4 H+, proton [chloroplast] + 4 Photon [chloroplast] + 2 Plastoquinone-9 [chloroplast] + 0.00847227 prot_G00024 [chloroplast] + 0.00585607 prot_G00137 [chloroplast] + 0.00852701 prot_G00232 [chloroplast] + 0.0043989 prot_G00284 [chloroplast] + 0.00411388 prot_G00503 [chloroplast] + 0.00354605 prot_G00579 [chloroplast] + 0.00334461 prot_G00816 [chloroplast] + 0.00747528 prot_G01199 [chloroplast] + 0.0106338 prot_G01365 [chloroplast] + 0.0118793 prot_G01589 [chloroplast] + 0.0266649 prot_G01619 [chloroplast] + 0.0170967 prot_G01731 [chloroplast] + 0.0033811 prot_G01765 [chloroplast] + 0.0144323 prot_P56761 [chloroplast] + 0.00342562 prot_P56779 [chloroplast] + 0.00150243 prot_P56781 [chloroplast] + 0.0025454 prot_P56782 [chloroplast] + 0.00239724 prot_P56790 [chloroplast] + 0.00163125 prot_P60129 [chloroplast] + 0.00139477 prot_P61839 [chloroplast] + 0.00161446 prot_P62095 [chloroplast] + 0.00152104 prot_P62100 [chloroplast] + 0.00138054 prot_P62109 [chloroplast] + 0.00172321 prot_P62113 [chloroplast] => O2, oxygen [chloroplast] + 4 H+, proton [thylakoidLumen] + 2 Plastoquinol-9 [chloroplast]
   Genes: ATTanz_1_CG10300 and ATTanz_1_CG10500 and ATTanz_1_CG11360 and ATTanz_1_CG11450 and ATTanz_1_1G15490 and ATTanz_1_1G42390 and ATTanz_1_1G59910 and ATTanz_1_1G70640 and ATTanz_1_2G14190 and ATTanz_1_2G29960 and ATTanz_1_3G30260 and ATTanz_1_4G14150 and ATTanz_1_5G66040 and AtCg00070 and AtCg00080 and AtCg00220 and AtCg00270 and AtCg00300 and AtCg00550 and AtCg00560 and AtCg00570 and AtCg00580 and AtCg00690 and AtCg00700

553. photosystem II, EC 1.10.3.9
   2 H2O, water [chloroplast] + 4 H+, proton [chloroplast] + 4 Photon [chloroplast] + 2 Plastoquinone-9 [chloroplast] + 0.00847227 prot_G00024 [chloroplast] + 0.00585607 prot_G00137 [chloroplast] + 0.00852701 prot_G00232 [chloroplast] + 0.0043989 prot_G00284 [chloroplast] + 0.00411388 prot_G00503 [chloroplast] + 0.00354605 prot_G00579 [chloroplast] + 0.00334461 prot_G00816 [chloroplast] + 0.00747528 prot_G01199 [chloroplast] + 0.0106338 prot_G01365 [chloroplast] + 0.0118793 prot_G01589 [chloroplast] + 0.0266649 prot_G01619 [chloroplast] + 0.0033811 prot_G01722 [chloroplast] + 0.0167511 prot_G01767 [chloroplast] + 0.0144323 prot_P56761 [chloroplast] + 0.00342562 prot_P56779 [chloroplast] + 0.00150243 prot_P56781 [chloroplast] + 0.0025454 prot_P56782 [chloroplast] + 0.00239724 prot_P56790 [chloroplast] + 0.00163125 prot_P60129 [chloroplast] + 0.00139477 prot_P61839 [chloroplast] + 0.00161446 prot_P62095 [chloroplast] + 0.00152104 prot_P62100 [chloroplast] + 0.00138054 prot_P62109 [chloroplast] + 0.00172321 prot_P62113 [chloroplast] => O2, oxygen [chloroplast] + 4 H+, proton [thylakoidLumen] + 2 Plastoquinol-9 [chloroplast]
   Genes: ATTanz_1_CG10300 and ATTanz_1_CG10500 and ATTanz_1_CG11350 and ATTanz_1_CG11460 and ATTanz_1_1G15490 and ATTanz_1_1G42390 and ATTanz_1_1G59910 and ATTanz_1_1G70640 and ATTanz_1_2G14190 and ATTanz_1_2G29960 and ATTanz_1_3G30260 and ATTanz_1_4G14150 and ATTanz_1_5G66040 and AtCg00070 and AtCg00080 and AtCg00220 and AtCg00270 and AtCg00300 and AtCg00550 and AtCg00560 and AtCg00570 and AtCg00580 and AtCg00690 and AtCg00700

554. photosystem II, EC 1.10.3.9
   2 H2O, water [chloroplast] + 4 H+, proton [chloroplast] + 4 Photon [chloroplast] + 2 Plastoquinone-9 [chloroplast] + 0.00847227 prot_G00024 [chloroplast] + 0.00585607 prot_G00137 [chloroplast] + 0.00852701 prot_G00232 [chloroplast] + 0.0043989 prot_G00284 [chloroplast] + 0.00411388 prot_G00503 [chloroplast] + 0.00354605 prot_G00579 [chloroplast] + 0.00334461 prot_G00816 [chloroplast] + 0.00747528 prot_G01199 [chloroplast] + 0.0106338 prot_G01365 [chloroplast] + 0.0266649 prot_G01619 [chloroplast] + 0.0033811 prot_G01684 [chloroplast] + 0.0118793 prot_G01706 [chloroplast] + 0.0167511 prot_G01767 [chloroplast] + 0.0144323 prot_P56761 [chloroplast] + 0.00342562 prot_P56779 [chloroplast] + 0.00150243 prot_P56781 [chloroplast] + 0.0025454 prot_P56782 [chloroplast] + 0.00239724 prot_P56790 [chloroplast] + 0.00163125 prot_P60129 [chloroplast] + 0.00139477 prot_P61839 [chloroplast] + 0.00161446 prot_P62095 [chloroplast] + 0.00152104 prot_P62100 [chloroplast] + 0.00138054 prot_P62109 [chloroplast] + 0.00172321 prot_P62113 [chloroplast] => O2, oxygen [chloroplast] + 4 H+, proton [thylakoidLumen] + 2 Plastoquinol-9 [chloroplast]
   Genes: ATTanz_1_CG10190 and ATTanz_1_CG10500 and ATTanz_1_CG11350 and ATTanz_1_CG11570 and ATTanz_1_1G15490 and ATTanz_1_1G42390 and ATTanz_1_1G59910 and ATTanz_1_1G70640 and ATTanz_1_2G14190 and ATTanz_1_2G29960 and ATTanz_1_3G30260 and ATTanz_1_4G14150 and ATTanz_1_5G66040 and AtCg00070 and AtCg00080 and AtCg00220 and AtCg00270 and AtCg00300 and AtCg00550 and AtCg00560 and AtCg00570 and AtCg00580 and AtCg00690 and AtCg00700

555. photosystem II, EC 1.10.3.9
   2 H2O, water [chloroplast] + 4 H+, proton [chloroplast] + 4 Photon [chloroplast] + 2 Plastoquinone-9 [chloroplast] + 0.00847227 prot_G00024 [chloroplast] + 0.00585607 prot_G00137 [chloroplast] + 0.00852701 prot_G00232 [chloroplast] + 0.0043989 prot_G00284 [chloroplast] + 0.00411388 prot_G00503 [chloroplast] + 0.00354605 prot_G00579 [chloroplast] + 0.00334461 prot_G00816 [chloroplast] + 0.00747528 prot_G01199 [chloroplast] + 0.0106338 prot_G01365 [chloroplast] + 0.0118793 prot_G01575 [chloroplast] + 0.0266649 prot_G01696 [chloroplast] + 0.0033811 prot_G01722 [chloroplast] + 0.0170967 prot_G01731 [chloroplast] + 0.0144323 prot_P56761 [chloroplast] + 0.00342562 prot_P56779 [chloroplast] + 0.00150243 prot_P56781 [chloroplast] + 0.0025454 prot_P56782 [chloroplast] + 0.00239724 prot_P56790 [chloroplast] + 0.00163125 prot_P60129 [chloroplast] + 0.00139477 prot_P61839 [chloroplast] + 0.00161446 prot_P62095 [chloroplast] + 0.00152104 prot_P62100 [chloroplast] + 0.00138054 prot_P62109 [chloroplast] + 0.00172321 prot_P62113 [chloroplast] => O2, oxygen [chloroplast] + 4 H+, proton [thylakoidLumen] + 2 Plastoquinol-9 [chloroplast]
   Genes: ATTanz_1_CG10110 and ATTanz_1_CG10590 and ATTanz_1_CG11450 and ATTanz_1_CG11460 and ATTanz_1_1G15490 and ATTanz_1_1G42390 and ATTanz_1_1G59910 and ATTanz_1_1G70640 and ATTanz_1_2G14190 and ATTanz_1_2G29960 and ATTanz_1_3G30260 and ATTanz_1_4G14150 and ATTanz_1_5G66040 and AtCg00070 and AtCg00080 and AtCg00220 and AtCg00270 and AtCg00300 and AtCg00550 and AtCg00560 and AtCg00570 and AtCg00580 and AtCg00690 and AtCg00700

556. photosystem II, EC 1.10.3.9
   2 H2O, water [chloroplast] + 4 H+, proton [chloroplast] + 4 Photon [chloroplast] + 2 Plastoquinone-9 [chloroplast] + 0.00847227 prot_G00024 [chloroplast] + 0.00585607 prot_G00137 [chloroplast] + 0.00852701 prot_G00232 [chloroplast] + 0.0043989 prot_G00284 [chloroplast] + 0.00411388 prot_G00503 [chloroplast] + 0.00354605 prot_G00579 [chloroplast] + 0.00334461 prot_G00816 [chloroplast] + 0.00747528 prot_G01199 [chloroplast] + 0.0106338 prot_G01365 [chloroplast] + 0.0106965 prot_G01588 [chloroplast] + 0.0170967 prot_G01731 [chloroplast] + 0.0033811 prot_G01765 [chloroplast] + 0.014829 prot_G01779 [chloroplast] + 0.0144323 prot_P56761 [chloroplast] + 0.00342562 prot_P56779 [chloroplast] + 0.00150243 prot_P56781 [chloroplast] + 0.0025454 prot_P56782 [chloroplast] + 0.00239724 prot_P56790 [chloroplast] + 0.00163125 prot_P60129 [chloroplast] + 0.00139477 prot_P61839 [chloroplast] + 0.00161446 prot_P62095 [chloroplast] + 0.00152104 prot_P62100 [chloroplast] + 0.00138054 prot_P62109 [chloroplast] + 0.00172321 prot_P62113 [chloroplast] => O2, oxygen [chloroplast] + 4 H+, proton [thylakoidLumen] + 2 Plastoquinol-9 [chloroplast]
   Genes: ATTanz_1_CG10360 and ATTanz_1_CG10430 and ATTanz_1_CG11360 and ATTanz_1_CG11450 and ATTanz_1_1G15490 and ATTanz_1_1G42390 and ATTanz_1_1G59910 and ATTanz_1_1G70640 and ATTanz_1_2G14190 and ATTanz_1_2G29960 and ATTanz_1_3G30260 and ATTanz_1_4G14150 and ATTanz_1_5G66040 and AtCg00070 and AtCg00080 and AtCg00220 and AtCg00270 and AtCg00300 and AtCg00550 and AtCg00560 and AtCg00570 and AtCg00580 and AtCg00690 and AtCg00700

557. photosystem II, EC 1.10.3.9
   2 H2O, water [chloroplast] + 4 H+, proton [chloroplast] + 4 Photon [chloroplast] + 2 Plastoquinone-9 [chloroplast] + 0.00847227 prot_G00024 [chloroplast] + 0.00585607 prot_G00137 [chloroplast] + 0.00852701 prot_G00232 [chloroplast] + 0.0043989 prot_G00284 [chloroplast] + 0.00411388 prot_G00503 [chloroplast] + 0.00354605 prot_G00579 [chloroplast] + 0.00334461 prot_G00816 [chloroplast] + 0.00721216 prot_G01079 [chloroplast] + 0.0106338 prot_G01365 [chloroplast] + 0.0033811 prot_G01568 [chloroplast] + 0.0266649 prot_G01619 [chloroplast] + 0.0170967 prot_G01673 [chloroplast] + 0.0118793 prot_G01761 [chloroplast] + 0.0144323 prot_P56761 [chloroplast] + 0.00342562 prot_P56779 [chloroplast] + 0.00150243 prot_P56781 [chloroplast] + 0.0025454 prot_P56782 [chloroplast] + 0.00239724 prot_P56790 [chloroplast] + 0.00163125 prot_P60129 [chloroplast] + 0.00139477 prot_P61839 [chloroplast] + 0.00161446 prot_P62095 [chloroplast] + 0.00152104 prot_P62100 [chloroplast] + 0.00138054 prot_P62109 [chloroplast] + 0.00172321 prot_P62113 [chloroplast] => O2, oxygen [chloroplast] + 4 H+, proton [thylakoidLumen] + 2 Plastoquinol-9 [chloroplast]
   Genes: ATTanz_1_CG10500 and ATTanz_1_CG10940 and ATTanz_1_CG11250 and ATTanz_1_CG12230 and ATTanz_1_1G15490 and ATTanz_1_1G42390 and ATTanz_1_1G59910 and ATTanz_1_1G70640 and ATTanz_1_2G14190 and ATTanz_1_2G29960 and ATTanz_1_3G30260 and ATTanz_1_4G28350 and ATTanz_1_5G66040 and AtCg00070 and AtCg00080 and AtCg00220 and AtCg00270 and AtCg00300 and AtCg00550 and AtCg00560 and AtCg00570 and AtCg00580 and AtCg00690 and AtCg00700

558. photosystem II, EC 1.10.3.9
   2 H2O, water [chloroplast] + 4 H+, proton [chloroplast] + 4 Photon [chloroplast] + 2 Plastoquinone-9 [chloroplast] + 0.00847227 prot_G00024 [chloroplast] + 0.00585607 prot_G00137 [chloroplast] + 0.00852701 prot_G00232 [chloroplast] + 0.0043989 prot_G00284 [chloroplast] + 0.00411388 prot_G00503 [chloroplast] + 0.00354605 prot_G00579 [chloroplast] + 0.00334461 prot_G00816 [chloroplast] + 0.00747528 prot_G01199 [chloroplast] + 0.0106338 prot_G01365 [chloroplast] + 0.0106965 prot_G01588 [chloroplast] + 0.0033811 prot_G01722 [chloroplast] + 0.0167511 prot_G01767 [chloroplast] + 0.014829 prot_G01779 [chloroplast] + 0.0144323 prot_P56761 [chloroplast] + 0.00342562 prot_P56779 [chloroplast] + 0.00150243 prot_P56781 [chloroplast] + 0.0025454 prot_P56782 [chloroplast] + 0.00239724 prot_P56790 [chloroplast] + 0.00163125 prot_P60129 [chloroplast] + 0.00139477 prot_P61839 [chloroplast] + 0.00161446 prot_P62095 [chloroplast] + 0.00152104 prot_P62100 [chloroplast] + 0.00138054 prot_P62109 [chloroplast] + 0.00172321 prot_P62113 [chloroplast] => O2, oxygen [chloroplast] + 4 H+, proton [thylakoidLumen] + 2 Plastoquinol-9 [chloroplast]
   Genes: ATTanz_1_CG10360 and ATTanz_1_CG10430 and ATTanz_1_CG11350 and ATTanz_1_CG11460 and ATTanz_1_1G15490 and ATTanz_1_1G42390 and ATTanz_1_1G59910 and ATTanz_1_1G70640 and ATTanz_1_2G14190 and ATTanz_1_2G29960 and ATTanz_1_3G30260 and ATTanz_1_4G14150 and ATTanz_1_5G66040 and AtCg00070 and AtCg00080 and AtCg00220 and AtCg00270 and AtCg00300 and AtCg00550 and AtCg00560 and AtCg00570 and AtCg00580 and AtCg00690 and AtCg00700

559. photosystem II, EC 1.10.3.9
   2 H2O, water [chloroplast] + 4 H+, proton [chloroplast] + 4 Photon [chloroplast] + 2 Plastoquinone-9 [chloroplast] + 0.00847227 prot_G00024 [chloroplast] + 0.00585607 prot_G00137 [chloroplast] + 0.00852701 prot_G00232 [chloroplast] + 0.0043989 prot_G00284 [chloroplast] + 0.00411388 prot_G00503 [chloroplast] + 0.00354605 prot_G00579 [chloroplast] + 0.00334461 prot_G00816 [chloroplast] + 0.00747528 prot_G01199 [chloroplast] + 0.0106338 prot_G01365 [chloroplast] + 0.0118793 prot_G01589 [chloroplast] + 0.0266649 prot_G01696 [chloroplast] + 0.0033811 prot_G01765 [chloroplast] + 0.0167511 prot_G01767 [chloroplast] + 0.0144323 prot_P56761 [chloroplast] + 0.00342562 prot_P56779 [chloroplast] + 0.00150243 prot_P56781 [chloroplast] + 0.0025454 prot_P56782 [chloroplast] + 0.00239724 prot_P56790 [chloroplast] + 0.00163125 prot_P60129 [chloroplast] + 0.00139477 prot_P61839 [chloroplast] + 0.00161446 prot_P62095 [chloroplast] + 0.00152104 prot_P62100 [chloroplast] + 0.00138054 prot_P62109 [chloroplast] + 0.00172321 prot_P62113 [chloroplast] => O2, oxygen [chloroplast] + 4 H+, proton [thylakoidLumen] + 2 Plastoquinol-9 [chloroplast]
   Genes: ATTanz_1_CG10300 and ATTanz_1_CG10590 and ATTanz_1_CG11350 and ATTanz_1_CG11360 and ATTanz_1_1G15490 and ATTanz_1_1G42390 and ATTanz_1_1G59910 and ATTanz_1_1G70640 and ATTanz_1_2G14190 and ATTanz_1_2G29960 and ATTanz_1_3G30260 and ATTanz_1_4G14150 and ATTanz_1_5G66040 and AtCg00070 and AtCg00080 and AtCg00220 and AtCg00270 and AtCg00300 and AtCg00550 and AtCg00560 and AtCg00570 and AtCg00580 and AtCg00690 and AtCg00700

560. photosystem II, EC 1.10.3.9
   2 H2O, water [chloroplast] + 4 H+, proton [chloroplast] + 4 Photon [chloroplast] + 2 Plastoquinone-9 [chloroplast] + 0.00847227 prot_G00024 [chloroplast] + 0.00585607 prot_G00137 [chloroplast] + 0.00852701 prot_G00232 [chloroplast] + 0.0043989 prot_G00284 [chloroplast] + 0.00411388 prot_G00503 [chloroplast] + 0.00354605 prot_G00579 [chloroplast] + 0.00334461 prot_G00816 [chloroplast] + 0.00747528 prot_G01199 [chloroplast] + 0.0106338 prot_G01365 [chloroplast] + 0.0118793 prot_G01589 [chloroplast] + 0.0033811 prot_G01664 [chloroplast] + 0.0266649 prot_G01696 [chloroplast] + 0.0170967 prot_G01731 [chloroplast] + 0.0144323 prot_P56761 [chloroplast] + 0.00342562 prot_P56779 [chloroplast] + 0.00150243 prot_P56781 [chloroplast] + 0.0025454 prot_P56782 [chloroplast] + 0.00239724 prot_P56790 [chloroplast] + 0.00163125 prot_P60129 [chloroplast] + 0.00139477 prot_P61839 [chloroplast] + 0.00161446 prot_P62095 [chloroplast] + 0.00152104 prot_P62100 [chloroplast] + 0.00138054 prot_P62109 [chloroplast] + 0.00172321 prot_P62113 [chloroplast] => O2, oxygen [chloroplast] + 4 H+, proton [thylakoidLumen] + 2 Plastoquinol-9 [chloroplast]
   Genes: ATTanz_1_CG10300 and ATTanz_1_CG10590 and ATTanz_1_CG11260 and ATTanz_1_CG11450 and ATTanz_1_1G15490 and ATTanz_1_1G42390 and ATTanz_1_1G59910 and ATTanz_1_1G70640 and ATTanz_1_2G14190 and ATTanz_1_2G29960 and ATTanz_1_3G30260 and ATTanz_1_4G14150 and ATTanz_1_5G66040 and AtCg00070 and AtCg00080 and AtCg00220 and AtCg00270 and AtCg00300 and AtCg00550 and AtCg00560 and AtCg00570 and AtCg00580 and AtCg00690 and AtCg00700

561. photosystem II, EC 1.10.3.9
   2 H2O, water [chloroplast] + 4 H+, proton [chloroplast] + 4 Photon [chloroplast] + 2 Plastoquinone-9 [chloroplast] + 0.00847227 prot_G00024 [chloroplast] + 0.00585607 prot_G00137 [chloroplast] + 0.00852701 prot_G00232 [chloroplast] + 0.0043989 prot_G00284 [chloroplast] + 0.00411388 prot_G00503 [chloroplast] + 0.00354605 prot_G00579 [chloroplast] + 0.00334461 prot_G00816 [chloroplast] + 0.00747528 prot_G01199 [chloroplast] + 0.0106338 prot_G01365 [chloroplast] + 0.0118793 prot_G01589 [chloroplast] + 0.0170967 prot_G01673 [chloroplast] + 0.0266649 prot_G01696 [chloroplast] + 0.0033811 prot_G01722 [chloroplast] + 0.0144323 prot_P56761 [chloroplast] + 0.00342562 prot_P56779 [chloroplast] + 0.00150243 prot_P56781 [chloroplast] + 0.0025454 prot_P56782 [chloroplast] + 0.00239724 prot_P56790 [chloroplast] + 0.00163125 prot_P60129 [chloroplast] + 0.00139477 prot_P61839 [chloroplast] + 0.00161446 prot_P62095 [chloroplast] + 0.00152104 prot_P62100 [chloroplast] + 0.00138054 prot_P62109 [chloroplast] + 0.00172321 prot_P62113 [chloroplast] => O2, oxygen [chloroplast] + 4 H+, proton [thylakoidLumen] + 2 Plastoquinol-9 [chloroplast]
   Genes: ATTanz_1_CG10300 and ATTanz_1_CG10590 and ATTanz_1_CG11250 and ATTanz_1_CG11460 and ATTanz_1_1G15490 and ATTanz_1_1G42390 and ATTanz_1_1G59910 and ATTanz_1_1G70640 and ATTanz_1_2G14190 and ATTanz_1_2G29960 and ATTanz_1_3G30260 and ATTanz_1_4G14150 and ATTanz_1_5G66040 and AtCg00070 and AtCg00080 and AtCg00220 and AtCg00270 and AtCg00300 and AtCg00550 and AtCg00560 and AtCg00570 and AtCg00580 and AtCg00690 and AtCg00700

562. photosystem II, EC 1.10.3.9
   2 H2O, water [chloroplast] + 4 H+, proton [chloroplast] + 4 Photon [chloroplast] + 2 Plastoquinone-9 [chloroplast] + 0.00847227 prot_G00024 [chloroplast] + 0.00585607 prot_G00137 [chloroplast] + 0.00852701 prot_G00232 [chloroplast] + 0.0043989 prot_G00284 [chloroplast] + 0.00411388 prot_G00503 [chloroplast] + 0.00354605 prot_G00579 [chloroplast] + 0.00334461 prot_G00816 [chloroplast] + 0.00747528 prot_G01199 [chloroplast] + 0.0106338 prot_G01365 [chloroplast] + 0.0170967 prot_G01673 [chloroplast] + 0.0033811 prot_G01684 [chloroplast] + 0.0266649 prot_G01696 [chloroplast] + 0.0118793 prot_G01706 [chloroplast] + 0.0144323 prot_P56761 [chloroplast] + 0.00342562 prot_P56779 [chloroplast] + 0.00150243 prot_P56781 [chloroplast] + 0.0025454 prot_P56782 [chloroplast] + 0.00239724 prot_P56790 [chloroplast] + 0.00163125 prot_P60129 [chloroplast] + 0.00139477 prot_P61839 [chloroplast] + 0.00161446 prot_P62095 [chloroplast] + 0.00152104 prot_P62100 [chloroplast] + 0.00138054 prot_P62109 [chloroplast] + 0.00172321 prot_P62113 [chloroplast] => O2, oxygen [chloroplast] + 4 H+, proton [thylakoidLumen] + 2 Plastoquinol-9 [chloroplast]
   Genes: ATTanz_1_CG10190 and ATTanz_1_CG10590 and ATTanz_1_CG11250 and ATTanz_1_CG11570 and ATTanz_1_1G15490 and ATTanz_1_1G42390 and ATTanz_1_1G59910 and ATTanz_1_1G70640 and ATTanz_1_2G14190 and ATTanz_1_2G29960 and ATTanz_1_3G30260 and ATTanz_1_4G14150 and ATTanz_1_5G66040 and AtCg00070 and AtCg00080 and AtCg00220 and AtCg00270 and AtCg00300 and AtCg00550 and AtCg00560 and AtCg00570 and AtCg00580 and AtCg00690 and AtCg00700

563. photosystem II, EC 1.10.3.9
   2 H2O, water [chloroplast] + 4 H+, proton [chloroplast] + 4 Photon [chloroplast] + 2 Plastoquinone-9 [chloroplast] + 0.00847227 prot_G00024 [chloroplast] + 0.00585607 prot_G00137 [chloroplast] + 0.00852701 prot_G00232 [chloroplast] + 0.0043989 prot_G00284 [chloroplast] + 0.00411388 prot_G00503 [chloroplast] + 0.00354605 prot_G00579 [chloroplast] + 0.00334461 prot_G00816 [chloroplast] + 0.00747528 prot_G01199 [chloroplast] + 0.0106338 prot_G01365 [chloroplast] + 0.0266649 prot_G01619 [chloroplast] + 0.0118793 prot_G01706 [chloroplast] + 0.0033811 prot_G01722 [chloroplast] + 0.0170967 prot_G01731 [chloroplast] + 0.0144323 prot_P56761 [chloroplast] + 0.00342562 prot_P56779 [chloroplast] + 0.00150243 prot_P56781 [chloroplast] + 0.0025454 prot_P56782 [chloroplast] + 0.00239724 prot_P56790 [chloroplast] + 0.00163125 prot_P60129 [chloroplast] + 0.00139477 prot_P61839 [chloroplast] + 0.00161446 prot_P62095 [chloroplast] + 0.00152104 prot_P62100 [chloroplast] + 0.00138054 prot_P62109 [chloroplast] + 0.00172321 prot_P62113 [chloroplast] => O2, oxygen [chloroplast] + 4 H+, proton [thylakoidLumen] + 2 Plastoquinol-9 [chloroplast]
   Genes: ATTanz_1_CG10190 and ATTanz_1_CG10500 and ATTanz_1_CG11450 and ATTanz_1_CG11460 and ATTanz_1_1G15490 and ATTanz_1_1G42390 and ATTanz_1_1G59910 and ATTanz_1_1G70640 and ATTanz_1_2G14190 and ATTanz_1_2G29960 and ATTanz_1_3G30260 and ATTanz_1_4G14150 and ATTanz_1_5G66040 and AtCg00070 and AtCg00080 and AtCg00220 and AtCg00270 and AtCg00300 and AtCg00550 and AtCg00560 and AtCg00570 and AtCg00580 and AtCg00690 and AtCg00700